Lactobacillus brevis strain Q (Tjmoutinho/Lactobacillus): Ubiquinone and other terpenoid-quinone biosynthesis
Organism: Levilactobacillus brevis
9 reactions and 5 genes.
The model file names no subsystems; reactions are grouped by the subsystem or pathway that their identifiers have in BiGG, VMH, KEGG or MetaCyc, so a group may be only a fragment of its pathway.

1. L-Tyrosine:2-oxoglutarate aminotransferase (rxn00527_c), EC 2.6.1.1, 2.6.1.5, 2.6.1.57
   2-Oxoglutarate + L-Tyrosine ⇌ L-Glutamate + p-hydroxyphenylpyruvate  (cytosol)
   Genes: 1580_._134_._peg_._2310 or 1580_._134_._peg_._2511 or 1580_._134_._peg_._471

2. O-Succinylbenzoate:CoA ligase (AMP-forming) (rxn02831_c), EC 6.2.1.26
   ATP + CoA + Succinylbenzoate → PPi + AMP + H+ + Succinylbenzoyl-CoA  (cytosol)
   Genes: 1580_._134_._peg_._2579

3. 4-(2-carboxyphenyl)-4-oxobutanoyl-CoA dehydratase (cyclizing) (rxn05024_c), EC 4.1.3.36
   H+ + Succinylbenzoyl-CoA → H2O + 1,4-Dihydroxy-2-naphthoyl-CoA  (cytosol)
   Genes: 1580_._134_._peg_._2578

4. all-trans-octaprenyl-diphosphate:4-hydroxybenzoate 3-octaprenyltransferase (rxn03893_c), EC 2.5.1.-, 2.5.1.39
   4-Hydroxybenzoate + Farnesylfarnesylgeraniol → PPi + H+ + 3-Octaprenyl-4-hydroxybenzoate  (cytosol)

5. 3-octaprenyl-4-hydroxybenzoate carboxy-lyase (rxn03393_c), EC 4.1.1.-
   H+ + 3-Octaprenyl-4-hydroxybenzoate → CO2 + 2-Octaprenylphenol  (cytosol)

6. rxn03397_c, EC 2.1.1.201
   S-Adenosyl-L-methionine + 2-Octaprenyl-6-methoxy-1,4-benzoquinone → S-Adenosyl-homocysteine + H+ + 2-Octaprenyl-3-methyl-6-methoxy-1,4-benzoquinone  (cytosol)

7. 2-Octaprenyl-3-methyl-6-methoxy-1,4-benzoquinone ,NADPH2:oxygen oxidoreductase (rxn04139_c), EC 1.14.13.-
   NADPH + O2 + H+ + 2-Octaprenyl-3-methyl-6-methoxy-1,4-benzoquinone → H2O + NADP + 2-Octaprenyl-3-methyl-5-hydroxy-6-methoxy-1,4-benzoquinone  (cytosol)

8. 3-demethylubiquinone-9 3-o-methyltransferase (rxn11946_c), EC 2.1.1.64
   S-Adenosyl-L-methionine + 2-Octaprenyl-3-methyl-5-hydroxy-6-methoxy-1,4-benzoquinone → S-Adenosyl-homocysteine + H+ + Ubiquinone-8  (cytosol)

9. S-adenosyl-L-methionine:3-(all-trans-octaprenyl)benzene-1,2-diol 2-O-methyltransferase (rxn03395_c), EC 2.1.1.222
   S-Adenosyl-L-methionine + 2-Octaprenyl-6-hydroxyphenol → S-Adenosyl-homocysteine + H+ + 2-Octaprenyl-6-methoxyphenol  (cytosol)

Genes: 1580_._134_._peg_._2310, 1580_._134_._peg_._2511, 1580_._134_._peg_._471, 1580_._134_._peg_._2578, 1580_._134_._peg_._2579